Path2Models BMID000000140715: Biosynthesis of vancomycin group antibiotics
Organism: Mobiluncus curtisii (strain ATCC 43063 / DSM 2711 / V125)
1 reaction and 2 genes.
The model assigns no subsystems; reactions are grouped by the KEGG pathway of their KEGG reaction, so a group may be only a fragment of its pathway. Arrows are two-way because the pipeline did not curate directions.

- H2O + dTDP-4-dehydro-6-deoxy-alpha-D-glucose ⇌ dTDP-alpha-D-glucose in the intracellular. dTDPglucose 4,6-hydro-lyase (EC 4.2.1.46), encoded by rfbB or MetaCyc_GH17_1103_MONOMER.